# Cardiolipin Biosynthesis CL(20:3(11Z,14Z,17Z)/22:6(4Z,7Z,10Z,13Z,16Z,19Z)/20:4(5Z,8Z,11Z,14Z)/22:6(4Z,7Z,10Z,13Z,16Z,19Z)) (SMP0256365, PW258137)

Organism: Homo sapiens
Category: Metabolite Pathway / Metabolic

## Reactions among these elements
1. Dihydroxyacetone phosphate + NADH => Glycerol 3-phosphate + NAD; enzyme: Glycerol-3-phosphate dehydrogenase [NAD(+)], cytoplasmic (GPD1)

## Proteins
Glycerol-3-phosphate dehydrogenase [NAD(+)], cytoplasmic (GPD1, P21695); 1-Acyl-sn-glycerol-3-phosphate acyltransferase epsilon (AGPAT5, Q9NUQ2); Phosphatidate cytidylyltransferase 2 (CDS2, O95674); CDP-diacylglycerol--glycerol-3-phosphate 3-phosphatidyltransferase, mitochondrial (PGS1, Q32NB8); Phosphatidylglycerophosphatase and protein-tyrosine phosphatase 1 (PTPMT1, Q8WUK0); Cardiolipin synthase (CRLS1, Q9UJA2); Glycerol-3-phosphate acyltransferase

## Genes in the diagram
GPAM

## Metabolites
CDP-DG(20:4(5Z,8Z,11Z,14Z)/22:6(4Z,7Z,10Z,13Z,16Z,19Z)); Coenzyme A; Cytidine monophosphate; Cytidine triphosphate; Dihydroxyacetone phosphate; Docosahexaenoyl-CoA; Eicosatrienoyl-CoA; Glycerol 3-phosphate; Hydrogen Ion; NAD; NADH; PG(16:0/16:0); Phosphate; Pyrophosphate; Water

## Description
Cardiolipin (CL) is an important component of the inner mitochondrial membrane where it constitutes about 20% of the total lipid composition. It is essential for the optimal function of numerous enzymes that are involved in mitochondrial energy metabolism (Wikipedia). Cardiolipin biosynthesis occurs mainly in the mitochondria, but there also exists an alternative synthesis route for CDP-diacylglycerol that takes place in the endoplasmic reticulum. This second route may supplement this pathway. All membrane-localized enzymes are coloured dark green in the image. First, dihydroxyacetone phosphate (or glycerone phosphate) from glycolysis is used by the cytosolic enzyme glycerol-3-phosphate dehydrogenase [NAD(+)] to synthesize sn-glycerol 3-phosphate. Second, the mitochondrial outer membrane enzyme glycerol-3-phosphate acyltransferase esterifies an acyl-group to the sn-1 position of sn-glycerol 3-phosphate to form 1-acyl-sn-glycerol 3-phosphate (lysophosphatidic acid or LPA). Third, the enzyme 1-acyl-sn-glycerol-3-phosphate acyltransferase converts LPA into phosphatidic acid (PA or 1,2-diacyl-sn-glycerol 3-phosphate) by esterifying an acyl-group to the sn-2 position of the glycerol backbone. PA is then transferred to the inner mitochondrial membrane to continue cardiolipin synthesis. Fourth, magnesium-dependent phosphatidate cytidylyltransferase catalyzes the conversion of PA into CDP-diacylglycerol. Fifth, CDP-diacylglycerol--glycerol-3-phosphate 3-phosphatidyltransferase synthesizes phosphatidylglycerophosphate (PGP). Sixth, phosphatidylglycerophosphatase and protein-tyrosine phosphatase dephosphorylates PGP to form phosphatidylglycerol (PG). Last, cardiolipin synthase catalyzes the synthesis of cardiolipin by transferring a phosphatidyl group from a second CDP-diacylglycerol to PG. It requires a divalent metal cation cofactor.

## References
PMID 16678169, PMID 21173190, PMID 22409430, PMID 16460752, PMID 24549054, PMID 7772607, PMID 14702039, PMID 17974005